One subsystem of Sco4, a genome-scale metabolic model of Streptomyces coelicolor A3(2): 8 reactions and 9 genes.

reaction | equation | compartment | EC | gene rule | PMID
Isocitrate lyase | Isocitrate => Glyoxylate + Succinate | cytoplasm | 4.1.3.1 | SCO0982 | -
malate synthase | H2O + Acetyl-CoA + Glyoxylate => CoA + H+ + L-Malate | cytoplasm | 4.1.3.2 | SCO0983 or SCO6243 | -
malic enzyme (NAD) | NAD+ + L-Malate => NADH + CO2 + Pyruvate | cytoplasm | 1.1.1.38 | SCO2951 | -
malic enzyme (NADP) | NADP+ + L-Malate => NADPH + CO2 + Pyruvate | cytoplasm | 1.1.1.40 | SCO5261 | -
inorganic diphosphatase | H2O + Diphosphate => H+ + 2 Phosphate | cytoplasm | 3.6.1.1 | SCO3409 | -
inorganic diphosphatase (one proton translocation) | H2O [cytoplasm] + Diphosphate [cytoplasm] => 2 Phosphate [cytoplasm] + H+ [extracellular] | several | 3.6.1.1 | SCO3547 | -
phosphoenolpyruvate carboxykinase (GTP) | Oxaloacetate + GTP => CO2 + GDP + Phosphoenolpyruvate | cytoplasm | 4.1.1.32 | SCO4979 | -
phosphoenolpyruvate carboxylase | H2O + CO2 + Phosphoenolpyruvate => H+ + Oxaloacetate + Phosphate | cytoplasm | 4.1.1.31 | SCO3127 | -

Subsystem: Anaplerotic Reactions